One subsystem of EMBL GEMs Clostridium pasteurianum GL11, a genome-scale metabolic model of Clostridium pasteurianum GL11: 10 reactions and 7 genes.
The model file names no subsystems; reactions are grouped by the subsystem or pathway that their identifiers have in BiGG, VMH, KEGG or MetaCyc, so a group may be only a fragment of its pathway.

- Starch → Dextrin in the extracellular space. Alpha amylase (EC 3.2.1.1), encoded by WP_066023424.1.
- L-Arabinose + H+ + NADPH ⇌ NADP+ + L Arabinitol in the cytosol. Arabinose reductase (EC 1.1.1.2, 1.1.1.21), encoded by WP_066022965.1.
- H2O + Cellobiose → 2 D-Glucose in the extracellular space. Beta glucosidase  cellobiose (EC 3.2.1.21, 3.2.1.74), encoded by WP_066019859.1.
- H2O + Alpha Methyl D glucoside → D-Glucose + Methanol in the extracellular space. Beta glucosidase  methyl alpha D glucoside (EC 3.2.1.21), encoded by WP_066019859.1.
- H2O + Beta Methylglucoside → D-Glucose + Methanol in the extracellular space. Beta glucosidase (EC 3.2.1.21), encoded by WP_066019859.1.
- H2O + Formamide → Formate + Ammonium in the cytosol. FORAMD (EC 3.5.1.49), no gene assigned.
- 2 Glyoxylate + H+ → CO2 + 2 Hydroxy 3 oxopropanoate in the cytosol. Glyoxalate carboligase (EC 4.1.1.47), no gene assigned.
- (R)-Glycerate + NAD+ ⇌ H+ + NADH + 2 Hydroxy 3 oxopropanoate in the cytosol. 2 hydroxy 3 oxopropionate reductase  NAD (EC 1.1.1, 1.1.1.60), encoded by WP_066021544.1.
- Beta D glucose 6 phosphate ⇌ Beta D Glucose 1 phosphate in the cytosol. B phosphoglucomutase (EC 5.4.2.6), encoded by WP_066022279.1.
- H2O + Salicin 6-phosphate → D-Glucose 6-phosphate + 2 Hydroxymethyl phenol in the cytosol. Salicin 6 phosphate glucohydrolase (EC 3.2.1.86), encoded by WP_066019860.1 or WP_066023390.1.

Subsystem: Carbohydrates and related molecules